Model Exported from COBRA Toolbox (hongzhonglu/yeast_GEM_multi_omics_analysis): Glyoxylate and dicarboxylate metabolism
Organism: Saccharomyces cerevisiae S288C
7 reactions and 3 genes.

- 2 hydrogen peroxide → 2 H2O + oxygen in the cytoplasm. catalase, encoded by CTT1 [YGR088W]. KEGG ID curated (PR #220)
- isocitrate → glyoxylate + succinate in the cytoplasm. isocitrate lyase, encoded by ICL1 [YER065C].
- 3-oxalomalate(3-) ⇌ glyoxylate + oxaloacetate in the cytoplasm. 3-oxalomalate glyoxylate-lyase (oxaloacetate-forming), no gene assigned.
- CoA + H+ + 2-hydroxyglutarate ⇌ glyoxylate + H2O + propionyl-CoA in the cytoplasm. seed:rxn00681, no gene assigned. metabolites observed in metabolomics data (PR #156) | model.S(400,3932) curated (PR #222) | model.S(601,3932) curated (PR #222) | model.S(610,3932) curated (PR #222)
- glyoxylate + H2O + propionyl-CoA → CoA + H+ + (2R,3S)-3-methylmalate in the cytoplasm. malate/beta-methylmalate synthase, no gene assigned. metabolites observed in metabolomics data (PR #156)
- ATP + CoA + Oxalate ⇌ AMP + diphosphate + Oxalyl-CoA in the cytoplasm. oxalate:CoA ligase (AMP-forming), encoded by PCS60 [YBR222C]. added after new annotation (PR #142)
- H2O + 2-phosphoglycolate → phosphate + glycolate in the cytoplasm. 2-phosphoglycolate phosphohydrolase, no gene assigned.

Genes: CTT1, ICL1, PCS60